mergedModel (LewisLabUCSD/celegans_reconciliation): TCA cycle
Organism: Caenorhabditis elegans
14 reactions and 23 genes.

- (S)-malate <-> H2O + Fumarate in the mitochondrion. Fumarate hydratase (EC 4.2.1.2), encoded by fum-1. Synonyms: Fumarase, fumarate hydration, malate dehydration
proteins: MONOMER909-2779
citations:
- (S)-malate <-> H2O + Fumarate in the cytosol. Fumarate hydratase (EC 4.2.1.2), encoded by fum-1. Synonyms: Fumarase, fumarate hydration, malate dehydration
proteins: MONOMER909-2779
citations:
- GTP + CoA + Succinate <-> Phosphate + GDP + Succinyl-CoA in the mitochondrion. Succinate--CoA ligase (GDP-forming), encoded by (sucl-1 or sucl-2) and sucg-1. Synonyms: Succinyl-CoA synthetase (GDP-forming)
proteins: MONOMER909-4752, MONOMER909-4751
citations:
- ATP + CoA + Succinate <-> Phosphate + H+ + ADP + Succinyl-CoA in the mitochondrion. Succinate--CoA ligase (ADP-forming) (EC 6.2.1.5), encoded by (sucl-1 or sucl-2) and suca-1. Synonyms: Succinate thiokinase, Succinyl-CoA synthetase (ADP-forming), succinyl CoA synthesis
proteins: MONOMER909-4754, F23H11.3
citations:
- Ubiquinone-9 + Succinate -> ubiquinol-9 + Fumarate in the mitochondrion. RXN909 8 m, encoded by sdhb-1 and sdhd-1 and mev-1 and sdha-2 and sdha-1. Synonyms: none
proteins: F42A8.2, F33A8.5, T07C4.7, C34B2.7, C03G5.1
citations:
- Ubiquinone-8 + Succinate -> ubiquinol-8 + Fumarate in the mitochondrion. RXN909 9 m, encoded by sdhb-1 and sdhd-1 and mev-1 and sdha-2 and sdha-1. Synonyms: none
proteins: F42A8.2, F33A8.5, T07C4.7, C34B2.7, C03G5.1
citations:
- Bicarbonate + ATP + Pyruvate -> Oxaloacetate + Phosphate + 2 H+ + ADP in the mitochondrion. Pyruvate carboxylase (EC 6.4.1.1), encoded by pyc-1. Synonyms: Pyruvic carboxylase
proteins: D2023.2
citations:
- NADP+ + Isocitrate -> 2-Oxoglutarate + CO2 + NADPH in the mitochondrion. Isocitrate dehydrogenase (NADP+), encoded by idh-1 or idh-2. Synonyms: IDH, Oxalosuccinate decarboxylase, isocitrate oxidation, threo-D(s)-isocitrate oxidoreductase (decarboxylating), isocitrate                          dehydrogenase
proteins: C34F6.8
citations:
- 2-Oxoglutarate + CoA + NAD+ -> CO2 + NADH + Succinyl-CoA in the mitochondrion. 2-oxoglutarate dehydrogenase complex (EC 1.2.1.52, 1.2.4.2, 1.8.1.4), encoded by ogdh-2 and dld-1 and dlst-1 and ogdh-1. Synonyms: alpha-ketoglutarate oxidative decarboxylation, 2-oxoglutarate dehydrogenation, alpha-ketoglutarate oxidative                            decarboxylation
proteins: ZK836.2, LLC1.3, W02F12.5, T22B11.5
citations:
- NADP+ + Isocitrate -> 2-Oxoglutarate + CO2 + NADPH in the cytosol. Isocitrate dehydrogenase (NADP+), encoded by idh-1. Synonyms: IDH, Oxalosuccinate decarboxylase, isocitrate oxidation, threo-D(s)-isocitrate oxidoreductase (decarboxylating), isocitrate                          dehydrogenase
proteins: F59B8.2
citations:
- Citrate + ATP + CoA -> Oxaloacetate + Phosphate + H+ + ADP + Acetyl-CoA in the cytosol. ATP-citrate (pro-S-)-lyase (EC 2.3.3.8, 4.1.3.6), encoded by (sucl-1) or (acly-1) or (acly-1) or (acly-2). Synonyms: Citrate cleavage enzyme
proteins: C05G5.4, D1005.1, B0365.1
citations:
- NAD+ + Isocitrate -> 2-Oxoglutarate + CO2 + NADH in the mitochondrion. Isocitrate dehydrogenase (NAD+), encoded by (idhg-2) or (idha-1) or (idhg-1) or (idhb-1). Synonyms: beta-ketoglutaric-isocitric carboxylase, Isocitric dehydrogenase
proteins: C30F12.7, F43G9.1, F35G12.2, C37E2.1
citations:
- NAD+ + Isocitrate -> 2-Oxoglutarate + CO2 + NADH in the nucleus. Isocitrate dehydrogenase (NAD+), encoded by idha-1. Synonyms: beta-ketoglutaric-isocitric carboxylase, Isocitric dehydrogenase
proteins: F43G9.1
citations:
- NAD+ + Isocitrate -> 2-Oxoglutarate + CO2 + NADH in the cytosol. Isocitrate dehydrogenase (NAD+), encoded by idha-1. Synonyms: beta-ketoglutaric-isocitric carboxylase, Isocitric dehydrogenase
proteins: F43G9.1
citations: